AGORA2 Staphylococcus aureus KLT6: Squalene and cholesterol synthesis
Organism: Staphylococcus aureus KLT6
5 reactions and 5 genes.

1. Hydroxymethylglutaryl CoA synthase (HMGCOAS), EC 2.3.3.10
   CoA + H+ + Hydroxymethylglutaryl-CoA <-> Acetoacetyl-CoA + Acetyl-CoA + H2O  (cytosol)
   Genes: H059_RS1000000221480

2. Mevalonate Kinase (ATP) Cytosol (MEVK1c)
   ATP + (R)-mevalonate -> (R)-5-phosphonatomevalonate(3-) + ADP + H+  (cytosol)
   Genes: H059_RS1000000212250

3. Phosphomevalonate Kinase, Cytosol (PMEVKc)
   (R)-5-phosphonatomevalonate(3-) + ATP -> (R)-5-Diphosphomevalonate + ADP  (cytosol)
   Genes: H059_RS1000000212260

4. Diphosphomevalonate Decarboxylase, Cytosol (DPMVDc)
   (R)-5-Diphosphomevalonate + ATP -> ADP + CO2 + Isopentenyl diphosphate + phosphate  (cytosol)
   Genes: H059_RS1000000212255

5. Isopentenyl-Diphosphate D-Isomerase (IPDDI), EC 5.3.3.2
   Isopentenyl diphosphate <-> Dimethylallyl diphosphate  (cytosol)
   Genes: H059_RS1000000220435